Nucleotide salvage pathway in Delftia acidovorans CCUG 274B
Subsystem of AGORA2 Delftia acidovorans CCUG 274B, a genome-scale metabolic model of Delftia acidovorans CCUG 274B, version 2.01. It holds 3 reactions and 7 genes.

reaction | equation | compartment | EC | gene rule | PMID
Adenine Phosphoribosyltransferase | Adenine + 5-Phospho-alpha-D-ribose 1-diphosphate -> AMP + Diphosphate | cytosol | 2.4.2.7, 2.4.2.8 | WP_016447252.1 or HMPREF9701_RS29475 | -
Uracil-5-carboxylate carboxy-lyase | H+ + Uracil 5-carboxylate <-> CO2 + uracil | cytosol | - | HMPREF9701_RS04255 or WP_016447961.1 | -
uracil phosphoribosyltransferase | 5-Phospho-alpha-D-ribose 1-diphosphate + uracil -> Diphosphate + UMP | cytosol | 2.4.2.9 | HMPREF9701_RS04095 and (WP_012205354.1 or HMPREF9701_RS04095 or HMPREF9701_RS27075) | -

Genes: WP_016447252.1, HMPREF9701_RS29475, HMPREF9701_RS04255, WP_016447961.1, HMPREF9701_RS04095, WP_012205354.1, HMPREF9701_RS27075